Starch and sucrose metabolism in Escherichia coli KTE9
Subsystem of AGORA2 Escherichia coli KTE9, a genome-scale metabolic model of Escherichia coli KTE9, version 2.01. It holds 27 reactions and 35 genes.

1. 1,4-beta-D-Glucan glucohydrolase, EC 3.2.1.21
   cellobiose + H2O → 2 D-glucose  (cytosol)
   Genes: WP_001578648.1

2. beta-glucosidase (methyl-alpha-D-glucoside), EC 3.2.1.21
   H2O + alpha-Methyl-D-glucoside ⇌ D-glucose + methanol  (cytosol)
   Genes: WP_001578648.1

3. beta-glucosidase, EC 3.2.1.21
   H2O + beta-Methylglucoside ⇌ D-glucose + methanol  (cytosol)
   Genes: WP_001578648.1

4. Maltose phosphorylase, EC 2.4.1.8
   Maltose + phosphate ⇌ beta D-Glucose 1-phosphate + D-glucose  (cytosol)
   Genes: WCK_RS12970 and WCK_RS12970

5. alpha,alpha-Trehalose:orthophosphate beta-D-glucosyltransferase, EC 2.4.1.64
   phosphate + Trehalose ⇌ beta D-Glucose 1-phosphate + D-glucose  (cytosol)
   Genes: WCK_RS12970 and WCK_RS12970

6. Sucrose:sucrose 1F-beta-D-fructosyltransferase
   2 Sucrose ⇌ 1F-beta-D-Fructosylsucrose + D-glucose  (cytosol)
   Genes: WP_001305916.1 or WCK_RS14710

7. beta-glucoside kinase, cellobiose kinase
   ATP + cellobiose → 6-Phospho-beta-D-glucosyl-(1,4)-D-glucose + ADP + H+  (cytosol)
   Genes: WCK_RS13955 or WP_001116587.1

8. glycogen synthase (ADPGlc), EC 2.4.1.21
   ADP alpha-D-glucoside(2-) → ADP + Glycogen + H+  (cytosol)
   Genes: WCK_RS02020

9. glycogen phosphorylase
   Glycogen + phosphate → D-Glucose 1-phosphate  (cytosol)
   Genes: (WP_001579123.1 or WCK_RS02105) or (WP_000993442.1 or WCK_RS02025)

10. 3 phospho D glyceroyl phosphate alpha D glucose 1 phosphate 6 phosphotransferase
   3-Phospho-D-glyceroyl phosphate + D-Glucose 1-phosphate → 3-Phospho-D-glycerate + Alpha-D-Glucose 1,6-bisphosphate  (cytosol)
   Genes: WCK_RS21790

11. D Glucose 1 phosphate D glucose 1 phosphate 6 phosphotransferase irreversible
   2 D-Glucose 1-phosphate + H+ → Alpha-D-Glucose 1,6-bisphosphate + D-glucose  (cytosol)
   Genes: WP_001296796.1

12. Maltodextrin phosphorylase (maltopentaose), EC 2.4.1.1
   maltopentaose + phosphate ⇌ D-Glucose 1-phosphate + Maltotetraose  (cytosol)
   Genes: WCK_RS02105 or WP_001579123.1

13. Maltodextrin phosphorylase (maltohexaose), EC 2.4.1.1
   Maltohexaose + phosphate ⇌ D-Glucose 1-phosphate + maltopentaose  (cytosol)
   Genes: WP_001579123.1 or WCK_RS02105

14. Maltodextrin phosphorylase (maltoheptaose), EC 2.4.1.1
   maltoheptaose + phosphate ⇌ D-Glucose 1-phosphate + Maltohexaose  (cytosol)
   Genes: WP_001579123.1 or WCK_RS02105

15. Amylomaltase (maltohexaose), EC 2.4.1.25
   Maltose + Maltohexaose → D-glucose + maltoheptaose  (cytosol)
   Genes: WCK_RS02110

16. Amylomaltase (maltopentaose), EC 2.4.1.25
   Maltose + maltopentaose → D-glucose + Maltohexaose  (cytosol)
   Genes: WCK_RS02110

17. Amylomaltase (maltotetraose), EC 2.4.1.25
   Maltose + Maltotetraose → D-glucose + maltopentaose  (cytosol)
   Genes: WCK_RS02110

18. maltose-6-phosphate hydrolase, EC 3.2.1.122
   H2O + Maltose 6-phosphate → D-Glucose 6-phosphate + D-glucose  (cytosol)
   Genes: WCK_RS00590

19. alpha,alpha-trehalose-phosphate synthase (UDP-forming), EC 2.4.1.15
   D-Glucose 6-phosphate + UDPglucose → H+ + alpha,alpha-Trehalose 6-phosphate + UDP  (cytosol)
   Genes: WCK_RS09730

20. trehalose-6-phosphate hydrolase, EC 3.2.1.93
   H2O + alpha,alpha-Trehalose 6-phosphate → D-Glucose 6-phosphate + D-glucose  (cytosol)
   Genes: WCK_RS20135

21. trehalose-phosphatase, EC 3.1.3.12
   H2O + alpha,alpha-Trehalose 6-phosphate → phosphate + Trehalose  (cytosol)
   Genes: WCK_RS09725

22. maltose trehalose isomerase, EC 5.4.99.16
   Trehalose ⇌ Maltose  (cytosol)
   Genes: WCK_RS04620 or WP_001578945.1

23. Amylomaltase (maltotriose), EC 2.4.1.25
   Maltose + maltotriose → D-glucose + Maltotetraose  (cytosol)
   Genes: WCK_RS02110

24. Alpha-Glucosidase, EC 3.2.1.20
   H2O + Maltose → 2 D-glucose  (cytosol)
   Genes: (WP_001577433.1 or WCK_RS15275 or WP_001579021.1 or WP_000854251.1) or WCK_RS17485 or WCK_RS15765

25. maltose O-acetyltransferase, EC 2.3.1.79
   Acetyl-CoA + Maltose ⇌ Acetyl-maltose + CoA  (cytosol)
   Genes: WP_000102564.1 or WCK_RS17185

26. Alpha, Alpha-Trehalase, EC 3.2.1.28
   H2O + Trehalose → 2 D-glucose  (cytosol)
   Genes: (WP_000934216.1 or WP_001578192.1 or WCK_RS13590) or WCK_RS01490 or (WP_001578414.1 or WCK_RS11150)

27. UDPglucose Pyrophosphohydrolase, EC 3.6.1.45, 3.6.1.8, 3.6.1.9
   H2O + UDPglucose → D-Glucose 1-phosphate + 2 H+ + UMP  (cytosol)
   Genes: WCK_RS17080

Genes: WCK_RS02110, WP_001578648.1, WCK_RS13955, WP_001116587.1, WCK_RS21790, WP_001296796.1, WP_001579123.1, WCK_RS02105, WP_000993442.1, WCK_RS02025, WCK_RS02020, WP_001577433.1, WCK_RS15275, WP_001579021.1, WP_000854251.1, WCK_RS17485, WCK_RS15765, WCK_RS00590, WP_000102564.1, WCK_RS17185, WCK_RS12970, WCK_RS04620, WP_001578945.1, WP_001305916.1, WCK_RS14710, WCK_RS20135, WCK_RS09725, WCK_RS09730, WP_000934216.1, WP_001578192.1, WCK_RS13590, WCK_RS01490, WP_001578414.1, WCK_RS11150, WCK_RS17080